Sulfur cycle - Mariniflexile rhizosphaerae
KEGG pathway marf01320
Organism: Mariniflexile rhizosphaerae (Prokaryotes > Bacteria > Bacteroidota > Mariniflexile)
The steps and any description are KEGG's general ones. This genome's genes are matched to them by orthology.
Class: Pathway map

## Assimilatory sulfate reduction, sulfate => H2S (module M00176, complete in this genome)
1. Sulfate => Adenylyl sulfate. ATP + Sulfate <=> Diphosphate + Adenylyl sulfate (R00529, EC 2.7.7.4). Catalysed by sulfate adenylyltransferase subunit 1: CJ739_2126; sulfate adenylyltransferase subunit 2: CJ739_2125.
2. Adenylyl sulfate => 3'-Phosphoadenylyl sulfate. ATP + Adenylyl sulfate <=> ADP + 3'-Phosphoadenylyl sulfate (R00509, EC 2.7.1.25). Catalysed by adenylylsulfate kinase: CJ739_187.
3. 3'-Phosphoadenylyl sulfate => Sulfite. Thioredoxin + 3'-Phosphoadenylyl sulfate <=> Thioredoxin disulfide + Sulfite + Adenosine 3',5'-bisphosphate (R02021, EC 1.8.4.8). Catalysed by phosphoadenosine phosphosulfate reductase: CJ739_2124.
4. Sulfite => Hydrogen sulfide. Hydrogen sulfide + 6 Oxidized ferredoxin + 3 H2O <=> Sulfite + 6 Reduced ferredoxin + 6 H+ (R00859, EC 1.8.7.1). Catalysed by sulfite reductase (ferredoxin): CJ739_2127.

## Modules complete in this genome
* Assimilatory sulfate reduction, sulfate => H2S (M00176)
